Bisphenol degradation in Streptomyces violaceusniger Tu 4113
Subsystem of Path2Models BMID000000140277, a genome-scale metabolic model of Streptomyces violaceusniger Tu 4113. It holds 4 reactions and 1 gene.
The model assigns no subsystems; reactions are grouped by the KEGG pathway of their KEGG reaction, so a group may be only a fragment of its pathway. Arrows are two-way because the pipeline did not curate directions.

reaction | equation | compartment | EC | gene rule | PMID
R06883 | H2O + 1,2-bis(4-hydroxyphenyl)propan-2-ol + NAD(+) ⇌ H(+) + NADH(2-) + bisphenol A + dioxygen | intracellular | 1.14.-.- | Strvi_8504 | -
R06888 | H2O + 2,3-Bis(4-hydroxyphenyl)-1,2-propanediol + NAD(+) ⇌ H(+) + NADH(2-) + 2,2-bis(4-hydroxyphenyl)-1-propanol + dioxygen | intracellular | 1.14.-.- | Strvi_8504 | -
R09102 | Bis(4-hydroxyphenyl)methane ⇌ Bis(4-hydroxyphenyl)methanol | intracellular | 1.14.-.- | Strvi_8504 | -
R09104 | 4,4'-Dihydroxybenzophenone ⇌ 4-Hydroxyphenyl-4-hydroxybenzoate | intracellular | 1.14.-.- | Strvi_8504 | -